One subsystem of Path2Models BMID000000141188, a genome-scale metabolic model of Campylobacter lari (strain RM2100 / D67 / ATCC BAA-1060): 10 reactions and 20 genes.
The model assigns no subsystems; reactions are grouped by the KEGG pathway of their KEGG reaction, so a group may be only a fragment of its pathway. Arrows are two-way because the pipeline did not curate directions.

- ATP + 5-phosphoribosyl diphosphate <=> diphosphate(3-) + 1-(5-phospho-D-ribosyl)-ATP in the intracellular. 1-(5-phospho-D-ribosyl)-ATP:diphosphate phospho-alpha-D-ribosyl-transferase (EC 2.4.2.17), encoded by Cla_0097 or MetaCyc_GH7X_97_MONOMER.
- H(+) + diphosphate(3-) + 1-(5-phosphoribosyl)-5'-AMP <=> 1-(5-phospho-D-ribosyl)-ATP + H2O in the intracellular. Phosphoribosyl-ATP pyrophosphohydrolase (EC 3.6.1.31), encoded by Cla_0104 or MetaCyc_GH7X_104_MONOMER.
- 3-(imidazol-4-yl)-2-oxopropyl phosphate(2-) + L-glutamate <=> L-histidinol phosphate(1-) + 2-oxoglutarate in the intracellular. 5-Amino-2-oxopentanoate:2-oxoglutarate aminotransferase (EC 2.6.1.9), encoded by Cla_1359 or MetaCyc_GH7X_1357_MONOMER.
- L-histidinol(1+) + phosphate <=> L-histidinol phosphate(1-) + H2O in the intracellular. L-Histidinol-phosphate phosphohydrolase (EC 3.1.3.15), encoded by Cla_0099 or MetaCyc_GH7X_99_MONOMER.
- 3-(imidazol-4-yl)-2-oxopropyl phosphate(2-) + H2O <=> D-erythro-1-(imidazol-4-yl)glycerol 3-phosphate(2-) in the intracellular. D-erythro-1-(Imidazol-4-yl)glycerol 3-phosphate hydro-lyase (EC 4.2.1.19), encoded by Cla_0099 or MetaCyc_GH7X_99_MONOMER.
- H(+) + D-erythro-1-(imidazol-4-yl)glycerol 3-phosphate(2-) + 5-amino-1-(5-phospho-D-ribosyl)imidazole-4-carboxamide(2-) + L-glutamate <=> 5-[(5-phospho-1-deoxy-D-ribulos-1-ylimino)methylamino]-1-(5-phospho-D-ribosyl)imidazole-4-carboxamide + L-glutamine zwitterion in the intracellular. R04558 (EC 2.4.2.-, 4.1.3.-), encoded by Cla_0103 or Cla_1326 or Cla_0101 or Cla_1327 or MetaCyc_GH7X_101_MONOMER or MetaCyc_GH7X_103_MONOMER or MetaCyc_GH7X_1324_MONOMER or MetaCyc_GH7X_1325_MONOMER.
- 1-(5-phospho-D-ribosyl)-5-[(5-phospho-D-ribosylamino)methylideneamino]imidazole-4-carboxamide(4-) <=> 5-[(5-phospho-1-deoxy-D-ribulos-1-ylimino)methylamino]-1-(5-phospho-D-ribosyl)imidazole-4-carboxamide in the intracellular. N-(5'-Phospho-D-ribosylformimino)-5-amino-1- (5''-phospho-D-ribosyl)-4-imidazolecarboxamide ketol-isomerase (EC 5.3.1.16), encoded by Cla_0102 or MetaCyc_GH7X_102_MONOMER.
- 1-(5-phospho-D-ribosyl)-5-[(5-phospho-D-ribosylamino)methylideneamino]imidazole-4-carboxamide(4-) <=> 1-(5-phosphoribosyl)-5'-AMP + H2O in the intracellular. 1-(5-phospho-D-ribosyl)-AMP 1,6-hydrolase (EC 3.5.4.19), encoded by Cla_0104 or MetaCyc_GH7X_104_MONOMER.
- H2O + L-histidinal + NAD(+) <=> 2 H(+) + NADH(2-) + L-histidine zwitterion in the intracellular. L-histidinal:NAD+ oxidoreductase (EC 1.1.1.23), encoded by Cla_0098 or MetaCyc_GH7X_98_MONOMER.
- H(+) + NADH(2-) + L-histidinal <=> L-histidinol(1+) + NAD(+) in the intracellular. L-Histidinol:NAD+ oxidoreductase (EC 1.1.1.23), encoded by Cla_0098 or MetaCyc_GH7X_98_MONOMER.

Genes: Cla_0097, MetaCyc_GH7X_97_MONOMER, Cla_0098, MetaCyc_GH7X_98_MONOMER, Cla_0099, MetaCyc_GH7X_99_MONOMER, Cla_1359, MetaCyc_GH7X_1357_MONOMER, Cla_0102, MetaCyc_GH7X_102_MONOMER, Cla_0104, MetaCyc_GH7X_104_MONOMER, Cla_0103, Cla_1326, Cla_0101, Cla_1327, MetaCyc_GH7X_101_MONOMER, MetaCyc_GH7X_103_MONOMER, MetaCyc_GH7X_1324_MONOMER, MetaCyc_GH7X_1325_MONOMER

Subsystem: Histidine metabolism